AGORA2 Yersinia enterocolitica subsp palearctica 556 8265: Vitamin B6 metabolism
Organism: Yersinia enterocolitica subsp palearctica 556 8265
16 reactions and 22 genes.

reaction | equation | compartment | EC | gene rule | PMID
Erythrose 4-phosphate dehydrogenase | D-Erythrose 4-phosphate + H2O + NAD+ ⇌ 4-Phospho-D-erythronate + 2 H+ + NADH | cytosol | 1.2.1.72 | YEPF_RS12030 or YEPF_RS04390 | -
Erythronate 4-phosphate (4per) dehydrogenase | 4-Phospho-D-erythronate + NAD+ ⇌ H+ + NADH + 2-Oxo-3-hydroxy-4-phosphobutanoate | cytosol | 1.1.1.290 | 940287.3.1895_4.peg or 940287.3.3154_3.peg or 940287.3.3212_4.peg or 940287.3.751_4.peg | -
O-Phospho-4-hydroxy-L-threonine:2-oxoglutarate aminotransferase | L-glutamate + 2-Oxo-3-hydroxy-4-phosphobutanoate ⇌ 2-Oxoglutarate + O-Phospho-4-hydroxy-L-threonine | cytosol | 2.6.1.52 | 940287.3.2742.peg | -
4-Hydroxy-L-threonine synthase | H2O + O-Phospho-4-hydroxy-L-threonine → 4-Hydroxy-L-threonine + phosphate | cytosol | 4.2.3.1 | YEPF_RS07690 or WP_038893145.1 | -
NAD-dependent threonine 4-phosphate dehydrogenase | NAD+ + O-Phospho-4-hydroxy-L-threonine ⇌ 2-Amino-3-oxo-4-phosphonooxybutyrate + H+ + NADH | cytosol | 1.1.1.262 | 940287.3.1477_6.peg | -
4-hydroxythreonine-4-phosphate dehydrogenase | 2-Amino-3-oxo-4-phosphonooxybutyrate + H+ → 3-Amino-2-oxopropyl phosphate + CO2 | cytosol | 1.1.1.262 | YEPF_RS07835 | -
pyridoxine 5-phosphate synthase | 3-Amino-2-oxopropyl phosphate + 1-deoxy-D-xylulose 5-phosphate → 2 H2O + H+ + Pyridoxine 5-phosphate + phosphate | cytosol | 2.6.99.2 | 940287.3.4033.peg | -
Pyridoxine 5-Phosphate Oxidase | O2 + Pyridoxine 5-phosphate → Hydrogen peroxide + Pyridoxal 5-phosphate | cytosol | 1.4.3.5 | 940287.3.2132.peg | -
Pyridoxal 5-Phosphate Phosphatase | H2O + Pyridoxal 5-phosphate → phosphate + Pyridoxal | cytosol | 3.1.3.74 | 940287.3.3751_16.peg | -
Pyridoxal Dehydrogenase | H2O + O2 + Pyridoxal → 4-pyridoxate + Hydrogen peroxide | cytosol | 1.2.3.8 | WP_005164659.1 | -
Pyridoxal Kinase | ATP + Pyridoxal → ADP + H+ + Pyridoxal 5-phosphate | cytosol | 2.7.1.35 | 940287.3.2134_11.peg | -
pyridoxine 5-phosphate oxidase (anaerboic | NAD+ + Pyridoxine 5-phosphate → H+ + NADH + Pyridoxal 5-phosphate | cytosol | 1.4.3.5 | - | -
4-(phosphonooxy)threonine:NAD oxidoreductase | NAD+ + O-Phospho-4-hydroxy-L-threonine ⇌ 3-Amino-2-oxopropyl phosphate + CO2 + NADH | cytosol | - | YEPF_RS07835 | -
Pyridoxamine Kinase | ATP + Pyridoxamine → ADP + H+ + Pyridoxamine 5-phosphate | cytosol | 2.7.1.35 | (WP_005165910.1 or YEPF_RS10800) or (YEPF_RS07685 or WP_005159028.1) | -
Pyridoxamine 5-Phosphate Oxidase | H2O + O2 + Pyridoxamine 5-phosphate → Hydrogen peroxide + Ammonium + Pyridoxal 5-phosphate | cytosol | 1.4.3.5 | WP_005165914.1 or YEPF_RS10790 | -
Pyridoxine Kinase | ATP + Pyridoxine → ADP + H+ + Pyridoxine 5-phosphate | cytosol | 2.7.1.35 | (WP_005165910.1 or YEPF_RS10800) or (WP_005159028.1 or YEPF_RS07685) | -